blankName (saracardoso/Metabolic_Models): Heme degradation
Organism: Homo sapiens
3 reactions and 3 genes.

1. Heme Oxygenase 1 (MAR01450), EC 1.14.99.3
   5 H+ + heme + 3 NADPH + 3 O2 => biliverdin + CO + Fe2+ + 3 H2O + 3 NADP+  (cytosol)
   Genes: HMOX1 or HMOX2
   Evidence: PMID 16356137

2. Bilirubin Di-Glucuronide Production (MAR07813)
   bilirubin-monoglucuronoside + UDP-glucuronate => bilirubin-bisglucuronoside + UDP  (endoplasmic reticulum)
   Genes: UGT1A8
   Evidence: PMID 6806320, 19880533 Closed in the default model.

3. UDP-Glucuronosyltransferase 1-10 Precursor, Cytosol (MAR11321)
   bilirubin + UDP-glucuronate <=> bilirubin-monoglucuronoside + UDP  (cytosol)
   Evidence: PMID 21749716